One subsystem of Path2Models BMID000000140816, a genome-scale metabolic model of Bifidobacterium longum subsp. longum (strain ATCC 15707 / DSM 20219 / JCM 1217 / NCTC 11818 / E194b): 1 reaction and 1 gene.
The model assigns no subsystems; reactions are grouped by the KEGG pathway of their KEGG reaction, so a group may be only a fragment of its pathway. Arrows are two-way because the pipeline did not curate directions.

reaction | equation | compartment | EC | gene rule | PMID
acetyl-CoA:demethylphosphinothricin N-acetyltransferase | H(+) + CoA + N-acetyl demethylphosphinothricin ⇌ acetyl-CoA(4-) + demethyl-phosphinothricin | intracellular | 2.3.1.- | BLLJ_RS03040 [BLLJ_0596] | -

Subsystem: Phosphonate and phosphinate metabolism